One subsystem of EMBL GEMs Paenibacillus tuaregi Marseille P2472, a genome-scale metabolic model of Paenibacillus tuaregi Marseille P2472: 79 reactions and 2 genes.
The model file names no subsystems; reactions are grouped by the subsystem or pathway that their identifiers have in BiGG, VMH, KEGG or MetaCyc, so a group may be only a fragment of its pathway.

1. 23cAMP transport via diffusion (extracellular to periplasm)
   2',3'-Cyclic AMP [extracellular space] <=> 2',3'-Cyclic AMP [periplasm]

2. 23cCMP transport via diffusion (extracellular to periplasm)
   2',3'-Cyclic CMP [extracellular space] <=> 2',3'-Cyclic CMP [periplasm]

3. 23cGMP transport via diffusion (extracellular to periplasm)
   2',3'-Cyclic GMP [extracellular space] <=> 2',3'-Cyclic GMP [periplasm]

4. 23cUMP transport via diffusion (extracellular to periplasm)
   2',3'-Cyclic UMP [extracellular space] <=> 2',3'-Cyclic UMP [periplasm]

5. 3 hydroxyphenylacetic acid transport via diffusion extracellular to periplasm
   3 Hydroxyphenylacetic acid [extracellular space] <=> 3 Hydroxyphenylacetic acid [periplasm]
   Genes: WP_068617687.1

6. LalaDgluMdap (tripeptide) transport via diffusion (extracellular to periplasm)
   L-alanine-D-glutamate-meso-2,6-diaminoheptanedioate [extracellular space] <=> L-alanine-D-glutamate-meso-2,6-diaminoheptanedioate [periplasm]

7. 4-aminobutyrate transport via diffusion (extracellular to periplasm)
   4-Aminobutanoate [extracellular space] <=> 4-Aminobutanoate [periplasm]

8. Acetate transport via diffusion (extracellular to periplasm)
   Acetate [extracellular space] <=> Acetate [periplasm]
   Genes: WP_082927060.1

9. Adenine transport via diffusion (extracellular to periplasm)
   Adenine [extracellular space] <=> Adenine [periplasm]

10. L-alanine transport via diffusion (extracellular to periplasm)
   L-Alanine [extracellular space] <=> L-Alanine [periplasm]

11. GlcNAc-anhMurNAc transport via diffusion (extracellular to periplasm)
   N-Acetyl-D-glucosamine(anhydrous)N-Acetylmuramic acid [extracellular space] <=> N-Acetyl-D-glucosamine(anhydrous)N-Acetylmuramic acid [periplasm]

12. L-ascorbate transport via diffusion (extracellular to periplasm)
   L-Ascorbate [extracellular space] <=> L-Ascorbate [periplasm]

13. L-asparagine transport via diffusion (extracellular to periplasm)
   L-Asparagine [extracellular space] <=> L-Asparagine [periplasm]

14. Beta-alanine transport via diffusion (extracellular to periplasm)
   Beta-Alanine [extracellular space] <=> Beta-Alanine [periplasm]

15. Butyrate transport via diffusion (extracellular to periplasm)
   Butyrate (n-C4:0) [extracellular space] <=> Butyrate (n-C4:0) [periplasm]
   Genes: WP_082927060.1

16. Calcium (Ca+2) transport via diffusion (extracellular to periplasm), EC 3.6.3.8
   Calcium [extracellular space] <=> Calcium [periplasm]
   Genes: WP_082927060.1

17. Cadmium (Cd+2) transport via diffusion (extracellular to periplasm)
   Cadmium [extracellular space] <=> Cadmium [periplasm]
   Genes: WP_082927060.1

18. L-Cysteinylglycine transport via diffusion (extracellular to periplasm)
   Cys-Gly [extracellular space] <=> Cys-Gly [periplasm]

19. Cellobiose transport transport via diffusion extracellular to periplasm
   Cellobiose [extracellular space] <=> Cellobiose [periplasm]
   Genes: WP_068617687.1

20. Cellobiose transport via permease
   Cellobiose [periplasm] => Cellobiose [cytosol]

21. Chloride (Cl-1) transport via diffusion (extracellular to periplasm)
   Chloride [extracellular space] <=> Chloride [periplasm]
   Genes: WP_082927060.1

22. CO2 transport via diffusion (extracellular to periplasm)
   CO2 [extracellular space] <=> CO2 [periplasm]
   Genes: WP_082927060.1

23. Cobalt (Co+2) transport via diffusion (extracellular to periplasm)
   Co2+ [extracellular space] <=> Co2+ [periplasm]
   Genes: WP_082927060.1

24. Copper (Cu+2) transport via diffusion (extracellular to periplasm)
   Cu2+ [extracellular space] <=> Cu2+ [periplasm]
   Genes: WP_082927060.1

25. Copper (Cu+1) transport via diffusion (extracellular to periplasm)
   Cu+ [extracellular space] <=> Cu+ [periplasm]
   Genes: WP_082927060.1

26. L-cysteine transport via diffusion (extracellular to periplasm)
   L-Cysteine [extracellular space] <=> L-Cysteine [periplasm]

27. Cytidine transport via diffusion (extracellular to periplasm)
   Cytidine [extracellular space] <=> Cytidine [periplasm]

28. D-arabinose transport via diffusion (extracellular to periplasm)
   D Arabinose [extracellular space] <=> D Arabinose [periplasm]
   Genes: WP_068617687.1

29. D-serine transport via diffusion (extracellular to periplasm)
   D-Serine [extracellular space] <=> D-Serine [periplasm]

30. Ethanesulfonate transport via diffusion (extracellular to periplasm)
   Ethanesulfonate [extracellular space] <=> Ethanesulfonate [periplasm]
   Genes: WP_082927060.1

31. Ethanol transport via diffusion (extracellular to periplasm)
   Ethanol [extracellular space] <=> Ethanol [periplasm]
   Genes: WP_082927060.1

32. Iron (II) transport via diffusion (extracellular to periplasm)
   Fe2+ [extracellular space] <=> Fe2+ [periplasm]
   Genes: WP_082927060.1

33. Iron (III) transport via diffusion (extracellular to periplasm)
   Fe3+ [extracellular space] <=> Fe3+ [periplasm]
   Genes: WP_082927060.1

34. Formate transport via diffusion (extracellular to periplasm)
   Formate [extracellular space] <=> Formate [periplasm]
   Genes: WP_082927060.1

35. Fructoselysine transporter via diffusion (extracellular)
   Fructoselysine [extracellular space] <=> Fructoselysine [periplasm]

36. Fumarate transport via diffusion (extracellular to periplasm)
   Fumarate [extracellular space] <=> Fumarate [periplasm]

37. D-galacturonate transport via diffusion (extracellular to periplasm)
   D-Galacturonate [extracellular space] <=> D-Galacturonate [periplasm]
   Genes: WP_082927060.1

38. D-glucuronat transport via diffusion (extracellular to periplasm)
   D-Glucuronate [extracellular space] <=> D-Glucuronate [periplasm]
   Genes: WP_082927060.1

39. L-glutamine transport via diffusion (extracellular to periplasm)
   L-Glutamine [extracellular space] <=> L-Glutamine [periplasm]

40. Glycerol transport via diffusion (extracellular to periplasm)
   Glycerol [extracellular space] <=> Glycerol [periplasm]
   Genes: WP_082927060.1

41. Glycine transport via diffusion (extracellular to periplasm)
   Glycine [extracellular space] <=> Glycine [periplasm]

42. Guanosine transport via diffusion (extracellular to periplasm)
   Guanosine [extracellular space] <=> Guanosine [periplasm]

43. H2O transport via diffusion (extracellular to periplasm)
   H2O [extracellular space] <=> H2O [periplasm]
   Genes: WP_082927060.1 (can also be spontaneous)

44. Hydrogen transport via diffusion (extracellular to periplasm)
   H2 [extracellular space] <=> H2 [periplasm]
   Genes: WP_082927060.1

45. Mercury (Hg+2) transport via diffusion (extracellular to periplasm)
   Hg2+ [extracellular space] <=> Hg2+ [periplasm]

46. Proton transport via diffusion (extracellular to periplasm)
   H+ [extracellular space] <=> H+ [periplasm]
   Genes: WP_082927060.1

47. Hypoxanthine transport via diffusion (extracellular to periplasm)
   Hypoxanthine [extracellular space] <=> Hypoxanthine [periplasm]
   Genes: WP_082927060.1

48. L-isoleucine transport via diffusion (extracellular to periplasm)
   L-Isoleucine [extracellular space] <=> L-Isoleucine [periplasm]
   Genes: WP_082927060.1

49. Isethionate transport via diffusion (extracellular to periplasm)
   Isethionic acid [extracellular space] <=> Isethionic acid [periplasm]
   Genes: WP_082927060.1

50. Potassium transport via diffusion (extracellular to periplasm)
   Potassium [extracellular space] <=> Potassium [periplasm]
   Genes: WP_082927060.1

51. L-alanyl-L-glutamate transport via diffusion (extracellular to periplasm)
   L-alanine-L-glutamate [extracellular space] <=> L-alanine-L-glutamate [periplasm]

52. L-leucine transport via diffusion (extracellular to periplasm)
   L-Leucine [extracellular space] <=> L-Leucine [periplasm]
   Genes: WP_082927060.1

53. L-lysine transport via diffusion (extracellular to periplasm)
   L-Lysine [extracellular space] <=> L-Lysine [periplasm]
   Genes: WP_082927060.1

54. Methanol transport via diffusion (extracellular to periplasm)
   Methanol [extracellular space] <=> Methanol [periplasm]
   Genes: WP_082927060.1

55. Magnesium (Mg+2) transport via diffusion (extracellular to periplasm)
   Magnesium [extracellular space] <=> Magnesium [periplasm]
   Genes: WP_082927060.1

56. Molybdate transport via diffusion (extracellular to periplasm)
   Molybdate [extracellular space] <=> Molybdate [periplasm]
   Genes: WP_082927060.1

57. Methanesulfonate transport via diffusion (extracellular to periplasm)
   Methanesulfonate [extracellular space] <=> Methanesulfonate [periplasm]
   Genes: WP_082927060.1

58. Sodium transport via diffusion (extracellular to periplasm)
   Sodium [extracellular space] <=> Sodium [periplasm]
   Genes: WP_082927060.1

59. Ammonia transport via diffusion (extracellular to periplasm)
   Ammonium [extracellular space] <=> Ammonium [periplasm]
   Genes: WP_082927060.1 (can also be spontaneous)

60. Nickel transport via diffusion (extracellular to periplasm)
   Nickel [extracellular space] <=> Nickel [periplasm]
   Genes: WP_082927060.1

61. Nitrite transport via diffusion (extracellular to periplasm)
   Nitrite [extracellular space] <=> Nitrite [periplasm]
   Genes: WP_082927060.1

62. Nitrate transport via diffusion (extracellular to periplasm)
   Nitrate [extracellular space] <=> Nitrate [periplasm]
   Genes: WP_082927060.1

63. Phosphate transport via diffusion (extracellular to periplasm)
   Phosphate [extracellular space] <=> Phosphate [periplasm]
   Genes: WP_082927060.1

64. Propionate transport via diffusion
   Propionate (n-C3:0) [extracellular space] <=> Propionate (n-C3:0) [periplasm]
   Genes: WP_082927060.1

65. 3-phenylpropionate transport via diffusion (extracellular to periplasm)
   Phenylpropanoate [extracellular space] <=> Phenylpropanoate [periplasm]

66. L-proline transport via diffusion (extracellular to periplasm)
   L-Proline [extracellular space] <=> L-Proline [periplasm]

67. Psicoselysine transporter via diffusion (extracellular)
   Psicoselysine [extracellular space] <=> Psicoselysine [periplasm]

68. Pyruvate transport via diffusion (extracellular to periplasm)
   Pyruvate [extracellular space] <=> Pyruvate [periplasm]
   Genes: WP_082927060.1

69. Raffinose transport transport via diffusion extracellular to periplasm
   Raffinose [extracellular space] <=> Raffinose [periplasm]
   Genes: WP_068617687.1

70. Ribose transport via diffusion (extracellular to periplasm)
   D-Ribose [extracellular space] <=> D-Ribose [periplasm]

71. Salicin transport transport via diffusion extracellular to periplasm
   Salicin [extracellular space] <=> Salicin [periplasm]
   Genes: WP_068617687.1

72. Sulfite transport via diffusion (extracellular to periplasm)
   Sulfite [extracellular space] <=> Sulfite [periplasm]
   Genes: WP_082927060.1

73. Sulfate transport via diffusion (extracellular to periplasm)
   Sulfate [extracellular space] <=> Sulfate [periplasm]
   Genes: WP_082927060.1

74. Sucrose transport transport via diffusion (extracellular to periplasm)
   Sucrose [extracellular space] <=> Sucrose [periplasm]

75. Taurine transport via diffusion (extracellular to periplasm)
   Taurine [extracellular space] <=> Taurine [periplasm]
   Genes: WP_082927060.1

76. Thiosulfate transport via diffusion (extracellular to periplasm)
   Thiosulfate [extracellular space] <=> Thiosulfate [periplasm]
   Genes: WP_082927060.1

77. Uracil transport via diffusion (extracellular to periplasm)
   Uracil [extracellular space] <=> Uracil [periplasm]

78. L-valine transport via diffusion (extracellular to periplasm)
   L-Valine [extracellular space] <=> L-Valine [periplasm]
   Genes: WP_082927060.1

79. Zinc (Zn+2) transport via diffusion (extracellular to periplasm)
   Zinc [extracellular space] <=> Zinc [periplasm]
   Genes: WP_082927060.1

Genes: WP_068617687.1, WP_082927060.1

Subsystem: Transport, Outer Membrane Porin